Organism: Acinetobacter baylyi (strain ATCC 33305 / BD413 / ADP1)
Category: Metabolite Pathway / Metabolic
Propagated by homology from SMP0641521

Summary:
Phospholipids are membrane components in E. coli. The major phospholipids of E. coli are phosphatidylethanolamine, phosphatidylglycerol, and cardiolipin. All phospholipids contain sn-glycerol-3-phosphate esterified with fatty acids at the sn-1 and sn-2 positions. The reaction starts from a glycerone phosphate (dihydroxyacetone phosphate) produced in glycolysis. The glycerone phosphate is transformed into an sn-glycerol 3-phosphate (glycerol 3 phosphate) by NADPH-driven glycerol-3-phosphate dehydrogenase. sn-Glycerol 3-phosphate is transformed to a 1-acyl-sn-glycerol 3-phosphate (lysophosphatidic acid). This can be achieved by an sn-glycerol-3-phosphate acyltransferase that interacts either with a long-chain acyl-CoA or with an acyl-[acp]. The 1-acyl-sn-glycerol 3-phosphate is transformed into a 1,2-diacyl-sn-glycerol 3-phosphate (phosphatidic acid) through a 1-acylglycerol-3-phosphate O-acyltransferase. This compound is then converted into a CPD-diacylglycerol through a CTP phosphatidate cytididyltransferase. CPD-diacylglycerol can be transformed either into an L-1-phosphatidylserine or an L-1-phosphatidylglycerol-phosphate through a phosphatidylserine synthase or a phosphatidylglycerophosphate synthase, respectively. The L-1-phosphatidylserine transforms into L-1-phosphatidylethanolamine through a phosphatidylserine decarboxylase. On the other hand, L-1-phosphatidylglycerol-phosphate gets transformed into an L-1-phosphatidyl-glycerol through a phosphatidylglycerophosphatase. These 2 products combine to produce a cardiolipin and an ethanolamine. The L-1 phosphatidyl-glycerol can also interact with cardiolipin synthase resulting in a glycerol and a cardiolipin.

Pathway: Cardiolipin Biosynthesis CL(18:0/10:0/10:0/10:0) (SMP0672453)